Phosphatidylethanolamine Biosynthesis PE(18:2(9Z,12Z)/22:4(7Z,10Z,13Z,16Z)) (SMP0082454, PW083472)

Organism: Bos taurus
Category: Metabolite Pathway / Metabolic
Propagated by homology from SMP0015310

Description
Phosphatidylethanolamines (PE) are a class of phospholipids that incorporate a phosphoric acid headgroup into a diacylglycerol backbone. They are the second most abundant phospholipid in eukaryotic cell membranes, and contrary to phosphatidylcholine, it is concentrated with phosphatidylserine in the cell membrane's inner leaflet. In the visualization, all enzymes that are dark green in colour are membrane-localized. The first pathway synthesizes phosphatidylethanolamine from ethanolamine via the Kennedy pathway. First, the cytosol-localized enzyme choline/ethanolamine kinase catalyzes the conversion of choline into phosphocholine. Second, choline-phosphate cytidylyltransferase, localized to the endoplasmic reticulum membrane, catalyzes the conversion of phosphocholine to CDP-choline. Last, choline/ethanolaminephosphotransferase catalyzes phosphatidylcholine biosynthesis from CDP-choline. It requires either magnesium or manganese ions as cofactors. Phosphatidylethanolamine is also synthesized from phosphatidylserine at the mitochondrial inner membrane by phosphatidylserine decarboxylase. Phosphatidylserine, itself, is synthesized using a base-exchange reaction with phosphatidylcholine. This reaction is catalyzed by phosphatidylserine synthase which is located in the endoplasmic reticulum membrane.

Steps
1. PC(18:2(9Z,12Z)/22:4(7Z,10Z,13Z,16Z)) + L-Serine => Choline + PS(18:2(9Z,12Z)/22:4(7Z,10Z,13Z,16Z)); catalyst: Phosphatidylserine synthase 1 (PTDSS1); EC 2.7.8.-
2. Transport: PS(18:2(9Z,12Z)/22:4(7Z,10Z,13Z,16Z)) [Endoplasmic Reticulum Membrane] => PS(18:2(9Z,12Z)/22:4(7Z,10Z,13Z,16Z)) [Mitochondrial Inner Membrane]
3. PS(18:2(9Z,12Z)/22:4(7Z,10Z,13Z,16Z)) => PE(18:2(9Z,12Z)/22:4(7Z,10Z,13Z,16Z)) + Carbon dioxide; catalyst: Phosphatidylserine decarboxylase proenzyme, mitochondrial (PISD)
4. Transport: PE(18:2(9Z,12Z)/22:4(7Z,10Z,13Z,16Z)) [Endoplasmic Reticulum Membrane] => PE(18:2(9Z,12Z)/22:4(7Z,10Z,13Z,16Z)) [Mitochondrial Inner Membrane]
5. Ethanolamine + Adenosine triphosphate => Adenosine diphosphate + Hydrogen Ion + O-Phosphoethanolamine; catalyst: Choline kinase alpha (CHKA); EC 2.7.1.82
6. Cytidine triphosphate + O-Phosphoethanolamine => CDP-Ethanolamine + Pyrophosphate; catalyst: Ethanolamine-phosphate cytidylyltransferase (PCYT2); EC 2.7.7.14
7. CDP-Ethanolamine + DG(18:2(9Z,12Z)/22:4(7Z,10Z,13Z,16Z)/0:0) => Cytidine monophosphate + PE(18:2(9Z,12Z)/22:4(7Z,10Z,13Z,16Z)); catalyst: Ethanolaminephosphotransferase 1 (SELENOI)

Linked pathways
Phosphatidylcholine Biosynthesis via PC(18:2(9Z,12Z)/22:4(7Z,10Z,13Z,16Z))

Proteins
Phosphatidylserine decarboxylase proenzyme, mitochondrial (PISD, Q58DH2); Ethanolamine-phosphate cytidylyltransferase (PCYT2, Q5EA75); Choline kinase alpha (CHKA, F1MI39); Phosphatidylserine synthase 1 (PTDSS1, Q2KHY9); Ethanolaminephosphotransferase 1 (SELENOI, Q17QM4)

Metabolites
Adenosine diphosphate; Adenosine triphosphate; CDP-Ethanolamine; Carbon dioxide; Choline; Cytidine monophosphate; Cytidine triphosphate; DG(18:2(9Z,12Z)/22:4(7Z,10Z,13Z,16Z)/0:0); Ethanolamine; Hydrogen Ion; L-Serine; O-Phosphoethanolamine; PC(18:2(9Z,12Z)/22:4(7Z,10Z,13Z,16Z)); PE(18:2(9Z,12Z)/22:4(7Z,10Z,13Z,16Z)); PS(18:2(9Z,12Z)/22:4(7Z,10Z,13Z,16Z)); Pyrophosphate

References
PMID 19393038, PMID 16305752, PMID 6859873